L-leucine degradation III in Saccharomyces cerevisiae S288C
Subsystem of OptFlux repository model yeast_7.6, a genome-scale metabolic model of Saccharomyces cerevisiae S288C. It holds 2 reactions and 5 genes.
The model file names no subsystems; reactions are grouped by the subsystem or pathway that their identifiers have in BiGG, VMH, KEGG or MetaCyc, so a group may be only a fragment of its pathway.

- 3-methylbutanal + H+ + NADH -> isoamylol + NAD in the cytoplasm. aldehyde dehydrogenase (isoamyl alcohol, NAD), encoded by ADH5 or SFA1 or ADH1. PMID 12702265.
- 3-methylbutanal + H+ + NADH -> isoamylol + NAD in the mitochondrion. aldehyde dehydrogenase (isoamyl alcohol, NAD), encoded by ADH4 or ADH3. PMID 12499363.

Genes: ADH5, SFA1, ADH1, ADH4, ADH3